AGORA2 Campylobacter jejuni subsp jejuni 53161, a genome-scale metabolic model of Campylobacter jejuni subsp jejuni 53161: subsystems with one or two reactions

Benzoate degradation
- 2-Hydroxymuconate <=> 4-Oxalocrotonate in the cytosol. 4-oxalocrotonate tautomerase (EC 5.3.2.6), encoded by CJE14_RS07250.
- 2-Carboxy-2,5-dihydro-5-oxofuran-2-acetate + H+ => 5-Oxo-4,5-dihydrofuran-2-acetate + CO2 in the cytosol. 4-carboxymuconolactone decarboxylase (EC 4.1.1.44), encoded by WP_002869532.1.

Aminobenzoate degradation
- 4-hydroxybenzoate + H+ <=> CO2 + Phenol in the cytosol. 4 hydroxybenzoate carboxy lyase phenol forming, encoded by WP_002886279.1 or CJE14_RS01885 or WP_002859524.1.
- Benzamide + H2O => benzoate + Ammonium in the cytosol. Acylamide aminohydrolase (EC 3.5.1.4), encoded by CJE14_RS05995.

Steroid metabolism
- Acetyl-CoA + cortisol <=> CoA + Hydrocortisone acetate in the cytosol. Acetyl-CoA:cortisol O-acetyltransferase, encoded by WP_002886557.1.

Fatty acid oxidation
- acyl carrier protein + Acetyl-CoA <=> Acetyl-ACP + CoA in the cytosol. Acetyl Coenzyme A Acp Transacylase (EC 2.3.1.38), encoded by CJE14_RS06555 and (CJE14_RS05525 or CJE14_RS07380).
- O2 + Palmitoyl-CoA (n-C16:0CoA) + All-trans-Retinol => Retinyl Palmitate + CoA + H2O in the cytosol. Palmitoyl-CoA:retinol O-acyltransferase, encoded by CJE14_RS04535 or WP_002886333.1.

Nucleotide salvage pathway
- Adenine + 5-Phospho-alpha-D-ribose 1-diphosphate => AMP + Diphosphate in the cytosol. Adenine Phosphoribosyltransferase (EC 2.4.2.7, 2.4.2.8), encoded by CJE14_RS00790 or WP_002859569.1.
- 5-Phospho-alpha-D-ribose 1-diphosphate + uracil => Diphosphate + UMP in the cytosol. uracil phosphoribosyltransferase (EC 2.4.2.9), encoded by (WP_002871653.1 or CJE14_RS07455) and unknown gene.

Transport, extracellular
- Benzamide [extracellular space] <=> Benzamide [periplasm]. Benzamide diffusion extracellular to periplasm, no gene assigned.

C5-branched dibasic acid metabolism
- (3S)-Citryl-CoA <=> Acetyl-CoA + H+ + Oxaloacetate in the cytosol. (3S)-citryl-CoA oxaloacetate-lyase (acetyl-CoA-forming), encoded by CJE14_RS01955 or WP_002859067.1.

Toluene degradation
- 4-Methylmuconolactone <=> 3-Methylmuconolactone in the cytosol. 4-Carboxymethyl-4-methylbut-2-en-1,4-olide methylmutase, encoded by WP_002886339.1.

Ascorbate and aldarate metabolism
- D-Galactarate => 5-Dehydro-4-deoxy-D-glucarate + H2O in the cytosol. galactarate dehydratase (EC 4.2.1.42), encoded by WP_002860226.1 or CJE14_RS01080.

Bile acid metabolism
- Glycodeoxycholic Acid + H2O => deoxycholic acid + Glycine + H+ in the periplasm. Glycodeoxycholate hydrolysis by bile salt hydrolase (EC 3.5.1.24), periplasmatic, no gene assigned.
- H2O + Taurodeoxycholic acid => deoxycholic acid + Taurine in the periplasm. Taurodeoxycholate hydrolysis by bile salt hydrolase (EC 3.5.1.24), periplasmatic, no gene assigned.

tRNA Charging
- L-Glutamyl-tRNA(Glu) + H+ + NADPH => L-Glutamate 1-semialdehyde + NADP+ + tRNA (Glu) in the cytosol. glutamyl-tRNA reductase (EC 1.2.1.70), encoded by CJE14_RS06220 or WP_002854989.1.
- ATP + L-glutamate + tRNA (Glu) => AMP + L-Glutamyl-tRNA(Glu) + Diphosphate in the cytosol. Glutamyl-tRNA synthetase (EC 6.1.1.17), encoded by CJE14_RS07445.

Geraniol degradation
- ATP + cis-Geranyl-CoA + Bicarbonate <=> ADP + H+ + Isohexenyl-glutaconyl-CoA + phosphate in the cytosol. geranoyl-CoA:carbon-dioxide ligase (ADP-forming), encoded by CJE14_RS03430.
- H2O + NAD+ + trans-Citral <=> Geranic acid + 2 H+ + NADH in the cytosol. geranial:NAD+ oxidoreductase, encoded by WP_002868665.1 or CJE14_RS04380.

Taurine and hypotaurine metabolism
- L-cysteate(1-) + H+ => CO2 + Taurine in the cytosol. 3-Sulfoalanine Carboxy-Lyase (EC 4.1.1.15, 4.1.1.29), encoded by CJE14_RS02530 or WP_010891885.1.
- L-arginine + Taurine <=> Ornithine + Taurocyamine in the cytosol. L-arginine:taurine amidinotransferase, encoded by WP_002851728.1 or CJE14_RS07300.

Histone phosphorylation
- Protein serine <=> [Protein]-D-serine in the cytosol. [Protein]-L-serine epimerase, encoded by WP_002870107.1 or CJE14_RS01205.
- ATP + Protein histidine => ADP + H+ + Protein N-pros-phosphohistidine in the cytosol. ATP:protein-L-histidine N(pi)-phosphotransferase, encoded by CJE14_RS04530 or WP_002886335.1.

Limonene and pinene degradation
- cis-2-Methyl-5-isopropylhexa-2,5-dienal + H2O + NAD+ <=> cis-2-Methyl-5-isopropylhexa-2,5-dienoic acid + 2 H+ + NADH in the cytosol. cis-2-Methyl-5-isopropylhexa-2,5-dienal dehydrogenase, encoded by WP_002868665.1 or CJE14_RS04380.
- H2O + NAD+ + trans-2-Methyl-5-isopropylhexa-2,5-dienal <=> 2 H+ + NADH + trans-2-Methyl-5-isopropylhexa-2,5-dienoic acid in the cytosol. trans-2-Methyl-5-isopropylhexa-2,5-dienal dehydrogenase, encoded by WP_002868665.1 or CJE14_RS04380.

Naphthalene degradation
- 2-Methylnaphthalene + Fumarate => Naphthyl-2-methyl-succinic acid in the cytosol. Spore photoproduct lyase (EC 4.1.99.-), encoded by WP_002886192.1.

Oxidative phosphorylation
- H2O + Diphosphate => H+ + 2 phosphate in the cytosol. Inorganic Diphosphatase (EC 3.6.1.1), encoded by WP_002870091.1 or CJE14_RS04725.

Carbon fixation in photosynthetic organisms
- H2O + Sedoheptulose 1,7-bisphosphate => phosphate + Sedoheptulose 7-phosphate in the cytosol. Sedoheptulose 1,7-bisphosphate 1-phosphohydrolase, encoded by CJE14_RS02445.

Starch and sucrose metabolism
- 2 Sucrose <=> 1F-beta-D-Fructosylsucrose + D-glucose in the cytosol. Sucrose:sucrose 1F-beta-D-fructosyltransferase, encoded by CJE14_RS03570 or WP_002869565.1 or WP_002869478.1.

Isoquinoline alkaloid biosynthesis
- S-Adenosyl-L-methionine + Phospholipid olefinic fatty acid <=> S-Adenosyl-L-homocysteine + H+ + Phospholipid methylene fatty acid in the cytosol. S-Adenosyl-L-methionine:unsaturated-phospholipid methyltransferase, encoded by CJE14_RS05545.

Selenoamino acid metabolism
- ATP + H2O + Selenide => AMP + phosphate + Selenophosphate in the cytosol. Selenophosphate Synthase (EC 2.7.9.3), encoded by CJE14_RS05175.

Bile acid synthesis
- NAD+ + 5beta-cholestane-3alpha,7alpha,26-triol <=> H+ + NADH + 3alpha,7alpha-dihydroxy-5beta-cholestan-26-al in the cytosol. Alcohol Dehydrogenase Bile Acid Biosynthesis, encoded by CJE14_RS02735 or WP_002799274.1.